A KEGG organism pathway
Organism: Pandoraea apista (Prokaryotes > Bacteria > Betaproteobacteria > Pandoraea)
Derived from the reference map by orthology, which does not show that the pathway is active here.

## Reaction sequence 1 (genes listed for only part of it)
Step 1: trans-Cinnamate => cis-3-(3-Carboxyethenyl)-3,5-cyclohexadiene-1,2-diol. trans-Cinnamate + Oxygen + NADH + H+ <=> cis-3-(3-Carboxyethenyl)-3,5-cyclohexadiene-1,2-diol + NAD+ (R06783, EC 1.14.12.19). Catalysed by 3-phenylpropionate/trans-cinnamate dioxygenase ferredoxin reductase component: SG18_20970.
Step 2: cis-3-(3-Carboxyethenyl)-3,5-cyclohexadiene-1,2-diol => trans-2,3-Dihydroxycinnamate. Reaction R06785. No gene is listed for this step.
Step 3: From the substrate of step 1: trans-Cinnamate => trans-3-Hydroxycinnamate. Reaction R06781. No gene is listed for this step.
Step 4: trans-3-Hydroxycinnamate => trans-2,3-Dihydroxycinnamate. trans-3-Hydroxycinnamate + Oxygen + NADH + H+ <=> trans-2,3-Dihydroxycinnamate + H2O + NAD+ (R06787, EC 1.14.13.127). Catalysed by 3-(3-hydroxy-phenyl)propionate hydroxylase: SG18_10635, SG18_12335, SG18_24440.
Step 5: trans-2,3-Dihydroxycinnamate => 2-Hydroxy-6-ketononatrienedioate. trans-2,3-Dihydroxycinnamate + Oxygen <=> 2-Hydroxy-6-ketononatrienedioate (R06788, EC 1.13.11.16). Catalysed by 2,3-dihydroxyphenylpropionate 1,2-dioxygenase: mhpB (SG18_24445).
Step 6: 2-Hydroxy-6-ketononatrienedioate => 2-Hydroxy-2,4-pentadienoate. 2-Hydroxy-6-ketononatrienedioate + H2O <=> 2-Hydroxy-2,4-pentadienoate + Fumarate (R06789, EC 3.7.1.14). Catalysed by 2-hydroxy-6-oxonona-2,4-dienedioate hydrolase: SG18_24460.
Step 7: 2-Hydroxy-2,4-pentadienoate => 4-Hydroxy-2-oxopentanoate. 2-Hydroxy-2,4-pentadienoate + H2O <=> 4-Hydroxy-2-oxopentanoate (R02601, EC 4.2.1.80). Catalysed by 2-keto-4-pentenoate hydratase: SG18_14495, SG18_15495, SG18_24450.
Step 8: 4-Hydroxy-2-oxopentanoate => Acetaldehyde. Acetaldehyde + Pyruvate <=> 4-Hydroxy-2-oxopentanoate (R00750, EC 4.1.3.39). Catalysed by 4-hydroxy 2-oxovalerate aldolase: SG18_00060.
Step 9: Acetaldehyde => Acetyl-CoA. Acetaldehyde + CoA + NAD+ <=> Acetyl-CoA + NADH + H+ (R00228, EC 1.2.1.10). Catalysed by acetaldehyde dehydrogenase: SG18_00065.

## Reaction sequence 2 (genes listed for only part of it)
Step 1: Catechol => 2-Hydroxymuconate semialdehyde. Reaction R00816. No gene is listed for this step.
Step 2: 2-Hydroxymuconate semialdehyde => 2-Hydroxymuconate. 2-Hydroxymuconate semialdehyde + NAD+ + H2O <=> 2-Hydroxymuconate + NADH + H+ (R02762, EC 1.2.1.85). Catalysed by aminomuconate-semialdehyde/2-hydroxymuconate-6-semialdehyde dehydrogenase: SG18_00950, SG18_11865.
Step 3: 2-Hydroxymuconate <=> gamma-Oxalocrotonate (R03966, EC 5.3.2.6). Catalysed by 4-oxalocrotonate tautomerase: SG18_03115, SG18_14490, SG18_23960.
Step 4: gamma-Oxalocrotonate => 2-Hydroxy-2,4-pentadienoate. gamma-Oxalocrotonate <=> 2-Hydroxy-2,4-pentadienoate + CO2 (R02602, EC 4.1.1.77). Catalysed by 2-oxo-3-hexenedioate decarboxylase: SG18_14500.
Step 5: 2-Hydroxy-2,4-pentadienoate => 4-Hydroxy-2-oxopentanoate. Reaction R02601 (SG18_14495, SG18_15495, SG18_24450), as in step 7 of reaction sequence 1.
Step 6: 4-Hydroxy-2-oxopentanoate => Pyruvate + Acetaldehyde. Reaction R00750 (SG18_00060), as in step 8 of reaction sequence 1.
Step 7: Acetaldehyde => Acetyl-CoA. Reaction R00228 (SG18_00065), as in step 9 of reaction sequence 1.
Step 8: New starting compound: 4-Methylcatechol => 2-Hydroxy-5-methyl-cis,cis-muconic semialdehyde. Reaction R05295. No gene is listed for this step.
Step 9: 2-Hydroxy-5-methyl-cis,cis-muconic semialdehyde => 2-Hydroxy-5-methyl-cis,cis-muconate. 2-Hydroxy-5-methyl-cis,cis-muconic semialdehyde + NAD+ + H2O <=> 2-Hydroxy-5-methyl-cis,cis-muconate + NADH + H+ (R05353, EC 1.2.1.85). Catalysed by aminomuconate-semialdehyde/2-hydroxymuconate-6-semialdehyde dehydrogenase: SG18_00950, SG18_11865.
Step 10: 2-Hydroxy-5-methyl-cis,cis-muconate <=> 2-Oxo-5-methyl-cis-muconate (R05389, EC 5.3.2.6). Catalysed by 4-oxalocrotonate tautomerase: SG18_03115, SG18_14490, SG18_23960.
Step 11: 2-Oxo-5-methyl-cis-muconate => 2-Hydroxy-cis-hex-2,4-dienoate. 2-Oxo-5-methyl-cis-muconate <=> 2-Hydroxy-cis-hex-2,4-dienoate + CO2 (R05374, EC 4.1.1.77). Catalysed by 2-oxo-3-hexenedioate decarboxylase: SG18_14500.
Step 12: 2-Hydroxy-cis-hex-2,4-dienoate => 4-Hydroxy-2-oxohexanoic acid. Reaction R05864. No gene is listed for this step.
Step 13: 4-Hydroxy-2-oxohexanoic acid => Pyruvate + Propanal. Reaction R05298. No gene is listed for this step.
Step 14: Propanal => Propanoyl-CoA. Reaction R09097. No gene is listed for this step.

## Further reactions
  p-Tolualdehyde => Toluate. p-Tolualdehyde + NADP+ + H2O <=> Toluate + NADPH + H+ (R05289, EC 1.2.1.28). Catalysed by benzaldehyde dehydrogenase (NAD): SG18_10060.
  2-Methylbenzaldehyde => o-Toluate. 2-Methylbenzaldehyde + NADP+ + H2O <=> o-Toluate + NADPH + H+ (R05663, EC 1.2.1.28). Catalysed by benzaldehyde dehydrogenase (NAD): SG18_10060.
  3-Methylbenzaldehyde => m-Methylbenzoate. 3-Methylbenzaldehyde + NADP+ + H2O <=> m-Methylbenzoate + NADPH + H+ (R05664, EC 1.2.1.28). Catalysed by benzaldehyde dehydrogenase (NAD): SG18_10060.
  Naphthalene => cis-1,2-Dihydronaphthalene-1,2-diol. Naphthalene + Oxygen + NADH + H+ <=> cis-1,2-Dihydronaphthalene-1,2-diol + NAD+ (R02968, EC 1.14.12.12). Catalysed by naphthalene 1,2-dioxygenase ferredoxin component: SG18_03360; naphthalene 1,2-dioxygenase ferredoxin reductase component: SG18_03375.
  3,4-Dihydroxyphenylacetate => 2-Hydroxy-5-carboxymethylmuconate semialdehyde. 3,4-Dihydroxyphenylacetate + Oxygen <=> 2-Hydroxy-5-carboxymethylmuconate semialdehyde (R03303, EC 1.13.11.15). Catalysed by 3,4-dihydroxyphenylacetate 2,3-dioxygenase: SG18_07390.
  2,3-Dihydroxy-p-cumate => 2-Hydroxy-3-carboxy-6-oxo-7-methylocta-2,4-dienoate. 2,3-Dihydroxy-p-cumate + Oxygen <=> 2-Hydroxy-3-carboxy-6-oxo-7-methylocta-2,4-dienoate (R05248, EC 1.13.11.-). Catalysed by 2,3-dihydroxy-p-cumate/2,3-dihydroxybenzoate 3,4-dioxygenase: SG18_11920.
  2-Hydroxy-3-carboxy-6-oxo-7-methylocta-2,4-dienoate => 2-Hydroxy-6-oxo-7-methylocta-2,4-dienoate. 2-Hydroxy-3-carboxy-6-oxo-7-methylocta-2,4-dienoate <=> 2-Hydroxy-6-oxo-7-methylocta-2,4-dienoate + CO2 (R05377, EC 4.1.1.-). Catalysed by HCOMODA/2-hydroxy-3-carboxy-muconic semialdehyde decarboxylase: SG18_11925.
  2-Oxo-2,3-dihydrofuran-5-acetate => 3-Oxoadipate. 2-Oxo-2,3-dihydrofuran-5-acetate + H2O <=> 3-Oxoadipate (R02991, EC 3.1.1.24). Catalysed by 3-oxoadipate enol-lactonase: SG18_11030, SG18_14025.
  Benzaldehyde => Benzoate. Benzaldehyde + NAD+ + H2O <=> Benzoate + NADH + H+ (R01419, EC 1.2.1.28). Catalysed by benzaldehyde dehydrogenase (NAD): SG18_10060.
  2-Hydroxycyclohexane-1-carbonyl-CoA => 2-Oxocyclohexane-1-carbonyl-CoA. 2-Hydroxycyclohexane-1-carbonyl-CoA + NAD+ <=> 2-Oxocyclohexane-1-carbonyl-CoA + NADH + H+ (R05582, EC 1.1.1.-). Catalysed by 2-hydroxycyclohexanecarboxyl-CoA dehydrogenase: SG18_02580.
  2-Oxocyclohexane-1-carbonyl-CoA => Pimeloyl-CoA. 2-Oxocyclohexane-1-carbonyl-CoA + H2O <=> Pimeloyl-CoA (R05592, EC 3.1.2.-). Catalysed by 2-ketocyclohexanecarboxyl-CoA hydrolase: SG18_02575.
  Succinate + 2-Hydroxy-2,4-pentadienoate => 2-Hydroxy-6-oxonona-2,4-diene-1,9-dioate. 2-Hydroxy-2,4-pentadienoate + Succinate <=> 2-Hydroxy-6-oxonona-2,4-diene-1,9-dioate + H2O (R02603, EC 3.7.1.14). Catalysed by 2-hydroxy-6-oxonona-2,4-dienedioate hydrolase: SG18_24460.
  3,4-Dihydroxybenzoate => 3-Carboxy-cis,cis-muconate. 3,4-Dihydroxybenzoate + Oxygen <=> 3-Carboxy-cis,cis-muconate (R01631, EC 1.13.11.3). Catalysed by protocatechuate 3,4-dioxygenase, alpha subunit: SG18_14010; protocatechuate 3,4-dioxygenase, beta subunit: SG18_14005.
  3-Carboxy-cis,cis-muconate => 2-Carboxy-2,5-dihydro-5-oxofuran-2-acetate. 2-Carboxy-2,5-dihydro-5-oxofuran-2-acetate <=> 3-Carboxy-cis,cis-muconate (R03307, EC 5.5.1.2). Catalysed by 3-carboxy-cis,cis-muconate cycloisomerase: SG18_14015.
  2-Carboxy-2,5-dihydro-5-oxofuran-2-acetate => 2-Oxo-2,3-dihydrofuran-5-acetate. 2-Carboxy-2,5-dihydro-5-oxofuran-2-acetate <=> 2-Oxo-2,3-dihydrofuran-5-acetate + CO2 (R03470, EC 4.1.1.44). Catalysed by 4-carboxymuconolactone decarboxylase: SG18_14020.
  4-Hydroxybenzoate => 3,4-Dihydroxybenzoate. 4-Hydroxybenzoate + Oxygen + NADPH + H+ <=> 3,4-Dihydroxybenzoate + NADP+ + H2O (R01298, EC 1.14.13.2). Catalysed by p-hydroxybenzoate 3-monooxygenase: SG18_14035.
  3-Hydroxybenzaldehyde => 3-Hydroxybenzoate. 3-Hydroxybenzaldehyde + NAD+ + H2O <=> 3-Hydroxybenzoate + NADH + H+ (R07667, EC 1.2.1.28). Catalysed by benzaldehyde dehydrogenase (NAD): SG18_10060.
  Phenol => 4-Hydroxybenzoate. 4-Hydroxybenzoate <=> Phenol + CO2 (R01238, EC 4.1.1.61). Catalysed by flavin prenyltransferase: SG18_06440.
  4-Hydroxyphenylacetate => 3,4-Dihydroxyphenylacetate. 4-Hydroxyphenylacetate + Oxygen + NADH + H+ <=> 3,4-Dihydroxyphenylacetate + NAD+ + H2O (R02698, EC 1.14.14.9). Catalysed by 4-hydroxyphenylacetate 3-monooxygenase: SG18_15675.
  2,4-Dichlorophenoxyacetate => 2,4-Dichlorophenol. 2,4-Dichlorophenoxyacetate + 2-Oxoglutarate + Oxygen <=> 2,4-Dichlorophenol + Glyoxylate + Succinate + CO2 (R05419, EC 1.14.11.-). Catalysed by 2,4-dichlorophenoxyacetate dioxygenase: SG18_24920.
  4-Chlorophenoxyacetate => 4-Chlorophenol. 4-Chlorophenoxyacetate + 2-Oxoglutarate + Oxygen <=> 4-Chlorophenol + Glyoxylate + Succinate + CO2 (R05493, EC 1.14.11.-). Catalysed by 2,4-dichlorophenoxyacetate dioxygenase: SG18_24920.
  3-(3-Hydroxyphenyl)propanoic acid => 3-(2,3-Dihydroxyphenyl)propanoate. 3-(3-Hydroxyphenyl)propanoic acid + Oxygen + NADH + H+ <=> 3-(2,3-Dihydroxyphenyl)propanoate + H2O + NAD+ (R06786, EC 1.14.13.127). Catalysed by 3-(3-hydroxy-phenyl)propionate hydroxylase: SG18_10635, SG18_12335, SG18_24440.
  3-(2,3-Dihydroxyphenyl)propanoate => 2-Hydroxy-6-oxonona-2,4-diene-1,9-dioate. 3-(2,3-Dihydroxyphenyl)propanoate + Oxygen <=> 2-Hydroxy-6-oxonona-2,4-diene-1,9-dioate (R04376, EC 1.13.11.16). Catalysed by 2,3-dihydroxyphenylpropionate 1,2-dioxygenase: mhpB.
  Phenylpropanoate => cis-3-(Carboxy-ethyl)-3,5-cyclo-hexadiene-1,2-diol. Phenylpropanoate + Oxygen + NADH + H+ <=> cis-3-(Carboxy-ethyl)-3,5-cyclo-hexadiene-1,2-diol + NAD+ (R06782, EC 1.14.12.19). Catalysed by 3-phenylpropionate/trans-cinnamate dioxygenase ferredoxin reductase component: SG18_20970.
  1-Methylnaphthalene => cis-1,2-Dihydroxy-1,2-dihydro-8-methylnaphthalene. 1-Methylnaphthalene + Oxygen + NADH + H+ <=> cis-1,2-Dihydroxy-1,2-dihydro-8-methylnaphthalene + NAD+ (R06909, EC 1.14.12.12). Catalysed by naphthalene 1,2-dioxygenase ferredoxin component: SG18_03360; naphthalene 1,2-dioxygenase ferredoxin reductase component: SG18_03375.
  1-Hydroxymethylnaphthalene => 1-Naphthaldehyde. 1-Hydroxymethylnaphthalene + NAD+ <=> 1-Naphthaldehyde + NADH + H+ (R06917, EC 1.1.1.1). Catalysed by S-(hydroxymethyl)glutathione dehydrogenase / alcohol dehydrogenase: SG18_04550; alcohol dehydrogenase, propanol-preferring: SG18_20155; alcohol dehydrogenase: SG18_06715.
  (2-Naphthyl)methanol => 2-Naphthaldehyde. (2-Naphthyl)methanol + NAD+ <=> 2-Naphthaldehyde + NADH + H+ (R06927, EC 1.1.1.1). Catalysed by S-(hydroxymethyl)glutathione dehydrogenase / alcohol dehydrogenase: SG18_04550; alcohol dehydrogenase, propanol-preferring: SG18_20155; alcohol dehydrogenase: SG18_06715.
  Nitrobenzene => Catechol. Nitrobenzene + Oxygen + NADH + H+ <=> Catechol + Nitrite + NAD+ (R07706, EC 1.14.12.23). Catalysed by naphthalene 1,2-dioxygenase ferredoxin component: SG18_03360; naphthalene 1,2-dioxygenase ferredoxin reductase component: SG18_03375.
  2,4-Dinitrotoluene => 4-Methyl-5-nitrocatechol. 2,4-Dinitrotoluene + NADH + Oxygen + H+ <=> 4-Methyl-5-nitrocatechol + NAD+ + Nitrite (R09233, EC 1.14.12.24). Catalysed by naphthalene 1,2-dioxygenase ferredoxin component: SG18_03360; naphthalene 1,2-dioxygenase ferredoxin reductase component: SG18_03375.

This pathway is Degradation of aromatic compounds - Pandoraea apista.
KEGG pathway papi01220
Class: Pathway map

Microorganisms are known to be capable of degrading diverse chemical substances including man-made chemicals in the environment that are mostly aromatic compounds. This diagram illustrates combination patterns of reaction modules for biodegradation of aromatic compounds, consisting of three main types of ring dihydroxylation modules, followed by meta- or ortho-cleavage modules, together with an optional preprocessing module for converting methyl group to carboxyl group on the aromatic ring.

## Modules complete in this genome
  Trans-cinnamate degradation, trans-cinnamate => acetyl-CoA (M00545)
